Organism: Homo sapiens
Category: Metabolic

Summary:
A triglyceride (TG, triacylglycerol, TAG, or triacylglyceride) is an ester derived from glycerol and three fatty acids. Triglycerides are the main constituents of body fat in humans and other animals, as well as vegetable fat. They are also present in the blood to enable the bidirectional transference of adipose fat and blood glucose from the liver, and are a major component of human skin oils. (Wikipedia) De novo biosynthesis of triglycerides is also known as the phosphatidic acid pathway, and it is mainly associated with the liver and adipose tissue. All membrane-localized enzymes are coloured dark green in the image. First, dihydroxyacetone phosphate (or glycerone phosphate) from glycolysis is used by the cytosolic enzyme glycerol-3-phosphate dehydrogenase [NAD(+)] to synthesize sn-glycerol 3-phosphate. Second, the mitochondrial outer membrane enzyme glycerol-3-phosphate acyltransferase esterifies an acyl-group to the sn-1 position of sn-glycerol 3-phosphate to form 1-acyl-sn-glycerol 3-phosphate (lysophosphatidic acid or LPA). The next three steps are localized to the endoplasmic reticulum membrane. The enzyme 1-acyl-sn-glycerol-3-phosphate acyltransferase converts LPA into phosphatidic acid (1,2-diacyl-sn-glycerol 3-phosphate) by esterifying an acyl-group to the sn-2 position of the glycerol backbone. Next, magnesium-dependent phosphatidate phosphatase catalyzes the conversion of phosphatidic acid into diacylglycerol. Last, the enzyme diacylglycerol O-acyltransferase synthesizes triacylglycerol from diacylglycerol and a fatty acyl-CoA.

Steps:
1. NADH + Dihydroxyacetone phosphate + Hydrogen Ion => NAD + Glycerol 3-phosphate; enzyme: Glycerol-3-phosphate dehydrogenase [NAD(+)], cytoplasmic (GPD1)
2. Docosanoyl-CoA + Glycerol 3-phosphate => Coenzyme A + LPA(22:0/0:0); enzyme: Glycerol-3-phosphate acyltransferase 1, mitochondrial (GPAM)
3. Palmitoleyl-CoA + LPA(22:0/0:0) => Coenzyme A + PA(22:0/16:1(9Z)); enzyme: 1-acyl-sn-glycerol-3-phosphate acyltransferase alpha (AGPAT1)
4. Water + PA(22:0/16:1(9Z)) => DG(22:0/16:1(9Z)/0:0) + Phosphate; enzyme: Phosphatidate phosphatase LPIN1 (LPIN1)
5. DG(22:0/16:1(9Z)/0:0) + Osbondoyl-CoA => Coenzyme A + TG(22:0/16:1(9Z)/22:5(4Z,7Z,10Z,13Z,16Z)); enzyme: Diacylglycerol O-acyltransferase 1 (DGAT1)

Linked pathways:
Glycolysis via Dihydroxyacetone phosphate

Proteins:
Glycerol-3-phosphate acyltransferase 1, mitochondrial (GPAM, Q9HCL2); Glycerol-3-phosphate dehydrogenase [NAD(+)], cytoplasmic (GPD1, P21695); 1-acyl-sn-glycerol-3-phosphate acyltransferase alpha (AGPAT1, Q99943); Diacylglycerol O-acyltransferase 1 (DGAT1, O75907); Phosphatidate phosphatase LPIN1 (LPIN1, Q14693)

Metabolites:
Coenzyme A; DG(22:0/16:1(9Z)/0:0); Dihydroxyacetone phosphate; Docosanoyl-CoA; Glycerol 3-phosphate; Hydrogen Ion; LPA(22:0/0:0); NAD; NADH; Osbondoyl-CoA; PA(22:0/16:1(9Z)); Palmitoleyl-CoA; Phosphate; TG(22:0/16:1(9Z)/22:5(4Z,7Z,10Z,13Z,16Z)); Water

References:
PMID 18238778, PMID 21873652, PMID 16214399, PMID 8944226, PMID 24549054, PMID 7772607, PMID 14702039, PMID 17974005

Pathway: De Novo Triacylglycerol Biosynthesis TG(22:0/16:1(9Z)/22:5(4Z,7Z,10Z,13Z,16Z)) (SMP0019669, PW020544)